Pathway: Biosynthesis of secondary metabolites - Humidisolicoccus flavus (part 1 of 2)
KEGG pathway hfa01110
Organism: Humidisolicoccus flavus (Prokaryotes > Bacteria > Actinomycetota > Humidisolicoccus)
Projected from a reference pathway through KEGG orthologs, so not all of it need apply to this organism.
Class: Pathway map

Valine/isoleucine biosynthesis, pyruvate => valine / 2-oxobutanoate => isoleucine (module M00019, complete in this genome)
1) Pyruvate <=> (S)-2-Acetolactate. (S)-2-Acetolactate + CO2 <=> 2 Pyruvate (R00226, EC 2.2.1.6). Catalysed by acetolactate synthase I/II/III large subunit: U2H20_11775; acetolactate synthase I/III small subunit: ilvN (U2H20_11780).
2) (S)-2-Acetolactate <=> 3-Hydroxy-3-methyl-2-oxobutanoic acid (R05071, EC 1.1.1.86). Catalysed by ketol-acid reductoisomerase: ilvC (U2H20_11785).
3) 3-Hydroxy-3-methyl-2-oxobutanoic acid <=> (R)-2,3-Dihydroxy-3-methylbutanoate. (R)-2,3-Dihydroxy-3-methylbutanoate + NADP+ <=> 3-Hydroxy-3-methyl-2-oxobutanoic acid + NADPH + H+ (R04440, EC 1.1.1.86). Catalysed by ketol-acid reductoisomerase: ilvC.
* Alternative to steps 2-3: (S)-2-Acetolactate => (R)-2,3-Dihydroxy-3-methylbutanoate. (R)-2,3-Dihydroxy-3-methylbutanoate + NADP+ <=> (S)-2-Acetolactate + NADPH + H+ (R04439, EC 1.1.1.86). Catalysed by ketol-acid reductoisomerase: ilvC.
4) (R)-2,3-Dihydroxy-3-methylbutanoate <=> 3-Methyl-2-oxobutanoic acid. (R)-2,3-Dihydroxy-3-methylbutanoate <=> 3-Methyl-2-oxobutanoic acid + H2O (R04441, EC 4.2.1.9). Catalysed by dihydroxy-acid dehydratase: ilvD (U2H20_11770).
5) 3-Methyl-2-oxobutanoic acid <=> L-Valine. L-Valine + 2-Oxoglutarate <=> 3-Methyl-2-oxobutanoic acid + L-Glutamate (R01214, EC 2.6.1.42). Catalysed by branched-chain amino acid aminotransferase: U2H20_11820.
6) New starting compound: 2-Oxobutanoate <=> (S)-2-Aceto-2-hydroxybutanoate. Pyruvate + 2-Oxobutanoate <=> (S)-2-Aceto-2-hydroxybutanoate + CO2 (R08648, EC 2.2.1.6). Catalysed by acetolactate synthase I/II/III large subunit: U2H20_11775; acetolactate synthase I/III small subunit: ilvN.
7) (S)-2-Aceto-2-hydroxybutanoate <=> (R)-3-Hydroxy-3-methyl-2-oxopentanoate (R05069, EC 1.1.1.86). Catalysed by ketol-acid reductoisomerase: ilvC.
8) (R)-3-Hydroxy-3-methyl-2-oxopentanoate <=> (R)-2,3-Dihydroxy-3-methylpentanoate. (R)-2,3-Dihydroxy-3-methylpentanoate + NADP+ <=> (R)-3-Hydroxy-3-methyl-2-oxopentanoate + NADPH + H+ (R05068, EC 1.1.1.86). Catalysed by ketol-acid reductoisomerase: ilvC.
9) (R)-2,3-Dihydroxy-3-methylpentanoate <=> (S)-3-Methyl-2-oxopentanoic acid. (R)-2,3-Dihydroxy-3-methylpentanoate <=> (S)-3-Methyl-2-oxopentanoic acid + H2O (R05070, EC 4.2.1.9). Catalysed by dihydroxy-acid dehydratase: ilvD.
10) (S)-3-Methyl-2-oxopentanoic acid <=> L-Isoleucine. L-Isoleucine + 2-Oxoglutarate <=> (S)-3-Methyl-2-oxopentanoic acid + L-Glutamate (R02199, EC 2.6.1.42). Catalysed by branched-chain amino acid aminotransferase: U2H20_11820.

Histidine biosynthesis, PRPP => histidine (module M00026, complete in this genome)
1) 5-Phospho-alpha-D-ribose 1-diphosphate <=> 1-(5-Phospho-D-ribosyl)-ATP. 1-(5-Phospho-D-ribosyl)-ATP + Diphosphate <=> ATP + 5-Phospho-alpha-D-ribose 1-diphosphate (R01071, EC 2.4.2.17). Catalysed by ATP phosphoribosyltransferase: hisG (U2H20_02570).
2) 1-(5-Phospho-D-ribosyl)-ATP <=> Phosphoribosyl-AMP. 1-(5-Phospho-D-ribosyl)-ATP + H2O <=> Phosphoribosyl-AMP + Diphosphate (R04035, EC 3.6.1.31). Catalysed by phosphoribosyl-ATP pyrophosphohydrolase: U2H20_02565.
3) Phosphoribosyl-AMP <=> 5-(5-Phospho-D-ribosylaminoformimino)-1-(5-phosphoribosyl)-imidazole-4-carboxamide. Phosphoribosyl-AMP + H2O <=> 5-(5-Phospho-D-ribosylaminoformimino)-1-(5-phosphoribosyl)-imidazole-4-carboxamide (R04037, EC 3.5.4.19). Catalysed by phosphoribosyl-AMP cyclohydrolase: hisI (U2H20_02580).
4) 5-(5-Phospho-D-ribosylaminoformimino)-1-(5-phosphoribosyl)-imidazole-4-carboxamide <=> N-(5'-Phospho-D-1'-ribulosylformimino)-5-amino-1-(5''-phospho-D-ribosyl)-4-imidazolecarboxamide (R04640, EC 5.3.1.16). Catalysed by phosphoribosyl isomerase A: priA (U2H20_04695).
5) N-(5'-Phospho-D-1'-ribulosylformimino)-5-amino-1-(5''-phospho-D-ribosyl)-4-imidazolecarboxamide <=> D-erythro-1-(Imidazol-4-yl)glycerol 3-phosphate. N-(5'-Phospho-D-1'-ribulosylformimino)-5-amino-1-(5''-phospho-D-ribosyl)-4-imidazolecarboxamide + L-Glutamine <=> D-erythro-1-(Imidazol-4-yl)glycerol 3-phosphate + 1-(5'-Phosphoribosyl)-5-amino-4-imidazolecarboxamide + L-Glutamate (R04558, EC 4.3.2.10). Catalysed by imidazole glycerol-phosphate synthase subunit HisF: hisF (U2H20_02575); imidazole glycerol-phosphate synthase subunit HisH: hisH (U2H20_04700).
6) D-erythro-1-(Imidazol-4-yl)glycerol 3-phosphate <=> 3-(Imidazol-4-yl)-2-oxopropyl phosphate. D-erythro-1-(Imidazol-4-yl)glycerol 3-phosphate <=> 3-(Imidazol-4-yl)-2-oxopropyl phosphate + H2O (R03457, EC 4.2.1.19). Catalysed by imidazoleglycerol-phosphate dehydratase: hisB (U2H20_04705).
7) 3-(Imidazol-4-yl)-2-oxopropyl phosphate <=> L-Histidinol phosphate. L-Histidinol phosphate + 2-Oxoglutarate <=> 3-(Imidazol-4-yl)-2-oxopropyl phosphate + L-Glutamate (R03243, EC 2.6.1.9). Catalysed by histidinol-phosphate aminotransferase: U2H20_04710, U2H20_08135.
8) L-Histidinol phosphate <=> L-Histidinol. L-Histidinol phosphate + H2O <=> L-Histidinol + Orthophosphate (R03013, EC 3.1.3.15). Catalysed by histidinol-phosphatase: U2H20_00750.
9) L-Histidinol <=> L-Histidinal. L-Histidinol + NAD+ <=> L-Histidinal + NADH + H+ (R03012, EC 1.1.1.23). Catalysed by histidinol dehydrogenase: hisD (U2H20_03150).
10) L-Histidinal <=> L-Histidine. L-Histidinal + H2O + NAD+ <=> L-Histidine + NADH + H+ (R01163, EC 1.1.1.23). Catalysed by histidinol dehydrogenase: hisD.

Riboflavin biosynthesis, plants and bacteria, GTP => riboflavin/FMN/FAD (module M00125, complete in this genome)
1) GTP <=> 2,5-Diamino-6-(5-phospho-D-ribosylamino)pyrimidin-4(3H)-one. GTP + 4 H2O <=> Formate + 2,5-Diamino-6-(5-phospho-D-ribosylamino)pyrimidin-4(3H)-one + 2 Orthophosphate (R00425, EC 3.5.4.25). Catalysed by 3,4-dihydroxy 2-butanone 4-phosphate synthase / GTP cyclohydrolase II: ribB (U2H20_10890).
2) 2,5-Diamino-6-(5-phospho-D-ribosylamino)pyrimidin-4(3H)-one <=> 5-Amino-6-(5'-phosphoribosylamino)uracil. 2,5-Diamino-6-(5-phospho-D-ribosylamino)pyrimidin-4(3H)-one + H2O <=> 5-Amino-6-(5'-phosphoribosylamino)uracil + Ammonia (R03459, EC 3.5.4.26). Catalysed by diaminohydroxyphosphoribosylaminopyrimidine deaminase / 5-amino-6-(5-phosphoribosylamino)uracil reductase: ribD (U2H20_10900).
3) 5-Amino-6-(5'-phosphoribosylamino)uracil <=> 5-Amino-6-(5'-phospho-D-ribitylamino)uracil. 5-Amino-6-(5'-phospho-D-ribitylamino)uracil + NADP+ <=> 5-Amino-6-(5'-phosphoribosylamino)uracil + NADPH + H+ (R03458, EC 1.1.1.193). Catalysed by diaminohydroxyphosphoribosylaminopyrimidine deaminase / 5-amino-6-(5-phosphoribosylamino)uracil reductase: ribD.
4) 5-Amino-6-(5'-phospho-D-ribitylamino)uracil <=> 5-Amino-6-(1-D-ribitylamino)uracil. 5-Amino-6-(5'-phospho-D-ribitylamino)uracil + H2O <=> 5-Amino-6-(1-D-ribitylamino)uracil + Orthophosphate (R07280, EC 3.1.3.104). Catalysed by 5-amino-6-(5-phospho-D-ribitylamino)uracil phosphatase: U2H20_07475.
5) New starting compound: D-Ribulose 5-phosphate <=> L-3,4-Dihydroxybutan-2-one 4-phosphate. D-Ribulose 5-phosphate <=> L-3,4-Dihydroxybutan-2-one 4-phosphate + Formate (R07281, EC 4.1.99.12). Catalysed by 3,4-dihydroxy 2-butanone 4-phosphate synthase / GTP cyclohydrolase II: ribB.
6) 5-Amino-6-(1-D-ribitylamino)uracil + L-3,4-Dihydroxybutan-2-one 4-phosphate <=> 6,7-Dimethyl-8-(D-ribityl)lumazine. 5-Amino-6-(1-D-ribitylamino)uracil + L-3,4-Dihydroxybutan-2-one 4-phosphate <=> 6,7-Dimethyl-8-(D-ribityl)lumazine + 2 H2O + Orthophosphate (R04457, EC 2.5.1.78). Catalysed by 6,7-dimethyl-8-ribityllumazine synthase: ribH (U2H20_10885).
7) 6,7-Dimethyl-8-(D-ribityl)lumazine <=> Riboflavin. 2 6,7-Dimethyl-8-(D-ribityl)lumazine <=> Riboflavin + 5-Amino-6-(1-D-ribitylamino)uracil (R00066, EC 2.5.1.9). Catalysed by riboflavin synthase: U2H20_10895.
8) Riboflavin <=> FMN. ATP + Riboflavin <=> ADP + FMN (R00549, EC 2.7.1.26). Catalysed by riboflavin kinase / FMN adenylyltransferase: U2H20_04920.
9) FMN <=> FAD. ATP + FMN <=> Diphosphate + FAD (R00161, EC 2.7.7.2). Catalysed by riboflavin kinase / FMN adenylyltransferase: U2H20_04920.

C5 isoprenoid biosynthesis, non-mevalonate pathway (module M00096, complete in this genome)
1) D-Glyceraldehyde 3-phosphate + Pyruvate <=> 1-Deoxy-D-xylulose 5-phosphate. Pyruvate + D-Glyceraldehyde 3-phosphate <=> 1-Deoxy-D-xylulose 5-phosphate + CO2 (R05636, EC 2.2.1.7). Catalysed by 1-deoxy-D-xylulose-5-phosphate synthase: dxs (U2H20_02220).
2) 1-Deoxy-D-xylulose 5-phosphate <=> 2-C-Methyl-D-erythritol 4-phosphate. 2-C-Methyl-D-erythritol 4-phosphate + NADP+ <=> 1-Deoxy-D-xylulose 5-phosphate + NADPH + H+ (R05688, EC 1.1.1.267). Catalysed by 1-deoxy-D-xylulose-5-phosphate reductoisomerase: U2H20_05020.
3) 2-C-Methyl-D-erythritol 4-phosphate <=> 4-(Cytidine 5'-diphospho)-2-C-methyl-D-erythritol. 2-C-Methyl-D-erythritol 4-phosphate + CTP <=> 4-(Cytidine 5'-diphospho)-2-C-methyl-D-erythritol + Diphosphate (R05633, EC 2.7.7.60). Catalysed by 2-C-methyl-D-erythritol 4-phosphate cytidylyltransferase / 2-C-methyl-D-erythritol 2,4-cyclodiphosphate synthase: ispD (U2H20_06290).
4) 4-(Cytidine 5'-diphospho)-2-C-methyl-D-erythritol <=> 2-Phospho-4-(cytidine 5'-diphospho)-2-C-methyl-D-erythritol. 4-(Cytidine 5'-diphospho)-2-C-methyl-D-erythritol + ATP <=> 2-Phospho-4-(cytidine 5'-diphospho)-2-C-methyl-D-erythritol + ADP (R05634, EC 2.7.1.148). Catalysed by 4-diphosphocytidyl-2-C-methyl-D-erythritol kinase: U2H20_05655.
5) 2-Phospho-4-(cytidine 5'-diphospho)-2-C-methyl-D-erythritol <=> 2-C-Methyl-D-erythritol 2,4-cyclodiphosphate. 2-Phospho-4-(cytidine 5'-diphospho)-2-C-methyl-D-erythritol <=> 2-C-Methyl-D-erythritol 2,4-cyclodiphosphate + CMP (R05637, EC 4.6.1.12). Catalysed by 2-C-methyl-D-erythritol 4-phosphate cytidylyltransferase / 2-C-methyl-D-erythritol 2,4-cyclodiphosphate synthase: ispD.
6) 2-C-Methyl-D-erythritol 2,4-cyclodiphosphate <=> 1-Hydroxy-2-methyl-2-butenyl 4-diphosphate. 2-C-Methyl-D-erythritol 2,4-cyclodiphosphate + 2 Reduced ferredoxin <=> 1-Hydroxy-2-methyl-2-butenyl 4-diphosphate + H2O + 2 Oxidized ferredoxin (R08689, EC 1.17.7.1). Catalysed by (E)-4-hydroxy-3-methylbut-2-enyl-diphosphate synthase: ispG (U2H20_05010). Alternatively: 1-Hydroxy-2-methyl-2-butenyl 4-diphosphate + H2O + Oxidized flavodoxin <=> 2-C-Methyl-D-erythritol 2,4-cyclodiphosphate + Reduced flavodoxin (R10859, EC 1.17.7.3). Catalysed by (E)-4-hydroxy-3-methylbut-2-enyl-diphosphate synthase: ispG.
7) 1-Hydroxy-2-methyl-2-butenyl 4-diphosphate <=> Isopentenyl diphosphate. 1-Hydroxy-2-methyl-2-butenyl 4-diphosphate + 2 Reduced ferredoxin + 2 H+ <=> Isopentenyl diphosphate + 2 Oxidized ferredoxin + H2O (R05884, EC 1.17.7.4). Catalysed by 4-hydroxy-3-methylbut-2-en-1-yl diphosphate reductase: U2H20_05545.
8) Isopentenyl diphosphate <=> Dimethylallyl diphosphate (R01123, EC 5.3.3.2). Catalysed by isopentenyl-diphosphate Delta-isomerase: idi (U2H20_07985).

Threonine biosynthesis, aspartate => homoserine => threonine (module M00018, complete in this genome)
1) L-Aspartate <=> 4-Phospho-L-aspartate. ATP + L-Aspartate <=> ADP + 4-Phospho-L-aspartate (R00480, EC 2.7.2.4). Catalysed by aspartate kinase: U2H20_10690.
2) 4-Phospho-L-aspartate <=> L-Aspartate 4-semialdehyde. L-Aspartate 4-semialdehyde + Orthophosphate + NADP+ <=> 4-Phospho-L-aspartate + NADPH + H+ (R02291, EC 1.2.1.11). Catalysed by aspartate-semialdehyde dehydrogenase: U2H20_10695.
3) L-Aspartate 4-semialdehyde <=> L-Homoserine. L-Homoserine + NAD+ <=> L-Aspartate 4-semialdehyde + NADH + H+ (R01773, EC 1.1.1.3). Catalysed by homoserine dehydrogenase: U2H20_05230. Alternatively: L-Homoserine + NADP+ <=> L-Aspartate 4-semialdehyde + NADPH + H+ (R01775, EC 1.1.1.3). Catalysed by homoserine dehydrogenase: U2H20_05230.
4) L-Homoserine <=> O-Phospho-L-homoserine. ATP + L-Homoserine <=> ADP + O-Phospho-L-homoserine (R01771, EC 2.7.1.39). Catalysed by homoserine kinase: thrB (U2H20_05220).
5) O-Phospho-L-homoserine <=> L-Threonine. O-Phospho-L-homoserine + H2O <=> L-Threonine + Orthophosphate (R01466, EC 4.2.3.1). Catalysed by threonine synthase: thrC (U2H20_05225).

Ornithine-ammonia cycle (module M00978, complete in this genome)
1) Ammonia <=> L-Glutamine. ATP + L-Glutamate + Ammonia <=> ADP + Orthophosphate + L-Glutamine (R00253, EC 6.3.1.2). Catalysed by glutamine synthetase: glnA (U2H20_02110).
2) L-Glutamine <=> Carbamoyl phosphate. 2 ATP + L-Glutamine + HCO3- + H2O <=> 2 ADP + Orthophosphate + L-Glutamate + Carbamoyl phosphate (R00575, EC 6.3.5.5). Catalysed by carbamoyl-phosphate synthase large subunit: carB (U2H20_02515); carbamoyl-phosphate synthase small subunit: carA (U2H20_02510).
3) Carbamoyl phosphate <=> L-Citrulline. Carbamoyl phosphate + L-Ornithine <=> Orthophosphate + L-Citrulline (R01398, EC 2.1.3.3). Catalysed by ornithine carbamoyltransferase: argF (U2H20_04610).
4) L-Citrulline <=> N-(L-Arginino)succinate. ATP + L-Citrulline + L-Aspartate <=> AMP + Diphosphate + N-(L-Arginino)succinate (R01954, EC 6.3.4.5). Catalysed by argininosuccinate synthase: argG (U2H20_06610).
5) N-(L-Arginino)succinate <=> L-Arginine. N-(L-Arginino)succinate <=> Fumarate + L-Arginine (R01086, EC 4.3.2.1). Catalysed by argininosuccinate lyase: argH (U2H20_04605).
6) L-Arginine <=> CO2 + Ammonia. L-Arginine + 2 H2O <=> L-Ornithine + CO2 + 2 Ammonia (R13308, EC 3.5.3.27). Catalysed by arginine dihydrolase: U2H20_07775.

Leucine biosynthesis, 2-oxoisovalerate => 2-oxoisocaproate (module M00432, complete in this genome)
1) 3-Methyl-2-oxobutanoic acid + Acetyl-CoA <=> alpha-Isopropylmalate. alpha-Isopropylmalate + CoA <=> Acetyl-CoA + 3-Methyl-2-oxobutanoic acid + H2O (R01213, EC 2.3.3.13). Catalysed by 2-isopropylmalate synthase: leuA (U2H20_01900).
2) alpha-Isopropylmalate <=> (2R,3S)-3-Isopropylmalate. alpha-Isopropylmalate <=> 2-Isopropylmaleate + H2O (R03968, EC 4.2.1.33). Catalysed by 3-isopropylmalate/(R)-2-methylmalate dehydratase large subunit: leuC (U2H20_00070); 3-isopropylmalate/(R)-2-methylmalate dehydratase small subunit: leuD (U2H20_00075). Then: (2R,3S)-3-Isopropylmalate <=> 2-Isopropylmaleate + H2O (R04001, EC 4.2.1.33). Catalysed by 3-isopropylmalate/(R)-2-methylmalate dehydratase large subunit: leuC; 3-isopropylmalate/(R)-2-methylmalate dehydratase small subunit: leuD.
3) (2R,3S)-3-Isopropylmalate => 4-Methyl-2-oxopentanoate. (2R,3S)-3-Isopropylmalate + NAD+ <=> (2S)-2-Isopropyl-3-oxosuccinate + NADH + H+ (R04426, EC 1.1.1.85). Catalysed by 3-isopropylmalate dehydrogenase: U2H20_11815. Then: 4-Methyl-2-oxopentanoate + CO2 <=> (2S)-2-Isopropyl-3-oxosuccinate (R01652). Non-enzymatic.

dTDP-L-Rha biosynthesis, Glc-1P => dTDP-L-Rha (module M00793, complete in this genome)
1) D-Glucose 1-phosphate <=> dTDP-glucose. dTTP + D-Glucose 1-phosphate <=> Diphosphate + dTDP-glucose (R02328, EC 2.7.7.24). Catalysed by glucose-1-phosphate thymidylyltransferase: rfbA (U2H20_11195).
2) dTDP-glucose <=> dTDP-4-oxo-6-deoxy-D-glucose. dTDP-glucose <=> dTDP-4-oxo-6-deoxy-D-glucose + H2O (R06513, EC 4.2.1.46). Catalysed by dTDP-glucose 4,6-dehydratase: rfbB (U2H20_11180).
3) dTDP-4-oxo-6-deoxy-D-glucose <=> dTDP-4-dehydro-beta-L-rhamnose (R06514, EC 5.1.3.13). Catalysed by dTDP-4-dehydrorhamnose 3,5-epimerase: rfbC (U2H20_07185).
4) dTDP-4-dehydro-beta-L-rhamnose <=> dTDP-L-rhamnose. dTDP-L-rhamnose + NADP+ <=> dTDP-4-dehydro-beta-L-rhamnose + NADPH + H+ (R02777, EC 1.1.1.133). Catalysed by dTDP-4-dehydrorhamnose reductase: rfbD (U2H20_11175).

C10-C20 isoprenoid biosynthesis, bacteria (module M00364, complete in this genome)
1) Dimethylallyl diphosphate + Isopentenyl diphosphate <=> Geranyl diphosphate. Dimethylallyl diphosphate + Isopentenyl diphosphate <=> Diphosphate + Geranyl diphosphate (R01658, EC 2.5.1.1). Catalysed by geranylgeranyl diphosphate synthase, type I: U2H20_03265; geranylgeranyl diphosphate synthase, type II: U2H20_07980.
2) Geranyl diphosphate + Isopentenyl diphosphate <=> trans,trans-Farnesyl diphosphate. Geranyl diphosphate + Isopentenyl diphosphate <=> Diphosphate + trans,trans-Farnesyl diphosphate (R02003, EC 2.5.1.10). Catalysed by geranylgeranyl diphosphate synthase, type I: U2H20_03265; geranylgeranyl diphosphate synthase, type II: U2H20_07980.
3) trans,trans-Farnesyl diphosphate + Isopentenyl diphosphate <=> Geranylgeranyl diphosphate. trans,trans-Farnesyl diphosphate + Isopentenyl diphosphate <=> Diphosphate + Geranylgeranyl diphosphate (R02061, EC 2.5.1.29). Catalysed by geranylgeranyl diphosphate synthase, type I: U2H20_03265; geranylgeranyl diphosphate synthase, type II: U2H20_07980.

Cysteine biosynthesis, serine => cysteine (module M00021, complete in this genome)
1) L-Serine <=> O-Acetyl-L-serine. L-Serine + Acetyl-CoA <=> O-Acetyl-L-serine + CoA (R00586, EC 2.3.1.30). Catalysed by serine O-acetyltransferase: epsC (U2H20_05200).
2) O-Acetyl-L-serine + Hydrogen sulfide <=> L-Cysteine. O-Acetyl-L-serine + Hydrogen sulfide <=> L-Cysteine + Acetate (R00897, EC 2.5.1.47). Catalysed by cysteine synthase: cysK (U2H20_05195).

Lysine biosynthesis, DAP aminotransferase pathway, aspartate => lysine (module M00527, partly present)
1) L-Aspartate <=> 4-Phospho-L-aspartate. Reaction R00480 (U2H20_10690), as in step 1 of module M00018.
2) 4-Phospho-L-aspartate <=> L-Aspartate 4-semialdehyde. Reaction R02291 (U2H20_10695), as in step 2 of module M00018.
3) L-Aspartate 4-semialdehyde <=> (2S,4S)-4-Hydroxy-2,3,4,5-tetrahydrodipicolinate. L-Aspartate 4-semialdehyde + Pyruvate <=> (2S,4S)-4-Hydroxy-2,3,4,5-tetrahydrodipicolinate + H2O (R10147, EC 4.3.3.7). Catalysed by 4-hydroxy-tetrahydrodipicolinate synthase: U2H20_03385, dapA (U2H20_04830).
4) (2S,4S)-4-Hydroxy-2,3,4,5-tetrahydrodipicolinate <=> 2,3,4,5-Tetrahydrodipicolinate. 2,3,4,5-Tetrahydrodipicolinate + NAD+ + H2O <=> (2S,4S)-4-Hydroxy-2,3,4,5-tetrahydrodipicolinate + NADH + H+ (R04198, EC 1.17.1.8). Catalysed by 4-hydroxy-tetrahydrodipicolinate reductase: U2H20_04850. Alternatively: 2,3,4,5-Tetrahydrodipicolinate + NADP+ + H2O <=> (2S,4S)-4-Hydroxy-2,3,4,5-tetrahydrodipicolinate + NADPH + H+ (R04199, EC 1.17.1.8). Catalysed by 4-hydroxy-tetrahydrodipicolinate reductase: U2H20_04850.
5) 2,3,4,5-Tetrahydrodipicolinate <=> LL-2,6-Diaminoheptanedioate. Reaction R07613. No gene is listed for this step.
6) LL-2,6-Diaminoheptanedioate <=> meso-2,6-Diaminoheptanedioate (R02735, EC 5.1.1.7). Catalysed by diaminopimelate epimerase: dapF (U2H20_04750).
7) meso-2,6-Diaminoheptanedioate <=> L-Lysine. meso-2,6-Diaminoheptanedioate <=> L-Lysine + CO2 (R00451, EC 4.1.1.20). Catalysed by diaminopimelate decarboxylase: lysA (U2H20_05235).

Menaquinone biosynthesis, chorismate (+ polyprenyl-PP) => menaquinol (module M00116, partly present)
1) Chorismate <=> Isochorismate (R01717, EC 5.4.4.2). Catalysed by menaquinone-specific isochorismate synthase: U2H20_10180.
2) Isochorismate <=> 2-Succinyl-5-enolpyruvyl-6-hydroxy-3-cyclohexene-1-carboxylate. Isochorismate + 2-Oxoglutarate <=> 2-Succinyl-5-enolpyruvyl-6-hydroxy-3-cyclohexene-1-carboxylate + CO2 (R08165, EC 2.2.1.9). Catalysed by 2-succinyl-5-enolpyruvyl-6-hydroxy-3-cyclohexene-1-carboxylate synthase: menD (U2H20_10160).
3) 2-Succinyl-5-enolpyruvyl-6-hydroxy-3-cyclohexene-1-carboxylate <=> (1R,6R)-6-Hydroxy-2-succinylcyclohexa-2,4-diene-1-carboxylate. Reaction R08166. No gene is listed for this step.
4) (1R,6R)-6-Hydroxy-2-succinylcyclohexa-2,4-diene-1-carboxylate <=> 2-Succinylbenzoate. 2-Succinylbenzoate + H2O <=> (1R,6R)-6-Hydroxy-2-succinylcyclohexa-2,4-diene-1-carboxylate (R04031, EC 4.2.1.113). Catalysed by o-succinylbenzoate synthase: U2H20_10085.
5) 2-Succinylbenzoate <=> 2-Succinylbenzoyl-CoA. ATP + 2-Succinylbenzoate + CoA <=> AMP + Diphosphate + 2-Succinylbenzoyl-CoA (R04030, EC 6.2.1.26). Catalysed by o-succinylbenzoate---CoA ligase: U2H20_10105.
6) 2-Succinylbenzoyl-CoA <=> 1,4-Dihydroxy-2-naphthoyl-CoA. 2-Succinylbenzoyl-CoA <=> 1,4-Dihydroxy-2-naphthoyl-CoA + H2O (R07263, EC 4.1.3.36). Catalysed by naphthoate synthase: U2H20_10100.
7) 1,4-Dihydroxy-2-naphthoyl-CoA <=> 1,4-Dihydroxy-2-naphthoate. Reaction R07262. No gene is listed for this step.
8) 1,4-Dihydroxy-2-naphthoate + all-trans-Polyprenyl diphosphate <=> Demethylmenaquinol. all-trans-Polyprenyl diphosphate + 1,4-Dihydroxy-2-naphthoate <=> Demethylmenaquinol + Diphosphate + CO2 (R10757, EC 2.5.1.74). Catalysed by 1,4-dihydroxy-2-naphthoate polyprenyltransferase: U2H20_10145.
9) Demethylmenaquinol <=> Menaquinol. Demethylmenaquinol + S-Adenosyl-L-methionine <=> Menaquinol + S-Adenosyl-L-homocysteine (R09736, EC 2.1.1.163). Catalysed by demethylmenaquinone methyltransferase / 2-methoxy-6-polyprenyl-1,4-benzoquinol methylase: ubiE (U2H20_10185).

Heme biosynthesis, plants and bacteria, glutamate => heme (module M00121, partly present)
1) L-Glutamate <=> L-Glutamyl-tRNA(Glu). Reaction R05578. No gene is listed for this step.
2) L-Glutamyl-tRNA(Glu) <=> (S)-4-Amino-5-oxopentanoate. L-Glutamyl-tRNA(Glu) + NADPH + H+ <=> (S)-4-Amino-5-oxopentanoate + tRNA(Glu) + NADP+ (R04109, EC 1.2.1.70). Catalysed by glutamyl-tRNA reductase: U2H20_08810.
3) (S)-4-Amino-5-oxopentanoate <=> 5-Aminolevulinate. 5-Aminolevulinate <=> (S)-4-Amino-5-oxopentanoate (R02272, EC 5.4.3.8). Catalysed by glutamate-1-semialdehyde 2,1-aminomutase: hemL (U2H20_08890).
4) 5-Aminolevulinate <=> Porphobilinogen. 2 5-Aminolevulinate <=> Porphobilinogen + 2 H2O (R00036, EC 4.2.1.24). Catalysed by porphobilinogen synthase: hemB (U2H20_08885).
5) Porphobilinogen <=> Hydroxymethylbilane. 4 Porphobilinogen + H2O <=> Hydroxymethylbilane + 4 Ammonia (R00084, EC 2.5.1.61). Catalysed by hydroxymethylbilane synthase: hemC (U2H20_08835).
6) Hydroxymethylbilane <=> Uroporphyrinogen III. Reaction R03165. No gene is listed for this step.
7) Uroporphyrinogen III <=> Coproporphyrinogen III. Uroporphyrinogen III <=> Coproporphyrinogen III + 4 CO2 (R03197, EC 4.1.1.37). Catalysed by uroporphyrinogen decarboxylase: hemE (U2H20_08815).
8) Coproporphyrinogen III <=> Protoporphyrinogen IX. Reaction R03220 or R06895. No gene is listed for this step.
9) Protoporphyrinogen IX <=> Protoporphyrin. Protoporphyrinogen IX + 3 Oxygen <=> Protoporphyrin + 3 Hydrogen peroxide (R03222, EC 1.3.3.4). Catalysed by protoporphyrinogen/coproporphyrinogen III oxidase: hemG (U2H20_08820).
10) Protoporphyrin <=> Heme. Protoporphyrin + Fe2+ <=> Heme + 2 H+ (R00310, EC 4.98.1.1). Catalysed by protoporphyrin/coproporphyrin ferrochelatase: U2H20_08830.

Shikimate pathway, phosphoenolpyruvate + erythrose-4P => chorismate (module M00022, partly present)
1) Phosphoenolpyruvate + D-Erythrose 4-phosphate <=> 2-Dehydro-3-deoxy-D-arabino-heptonate 7-phosphate. Phosphoenolpyruvate + D-Erythrose 4-phosphate + H2O <=> 2-Dehydro-3-deoxy-D-arabino-heptonate 7-phosphate + Orthophosphate (R01826, EC 2.5.1.54). Catalysed by 3-deoxy-7-phosphoheptulonate synthase: U2H20_03280.
2) 2-Dehydro-3-deoxy-D-arabino-heptonate 7-phosphate <=> 3-Dehydroquinate. 2-Dehydro-3-deoxy-D-arabino-heptonate 7-phosphate <=> 3-Dehydroquinate + Orthophosphate (R03083, EC 4.2.3.4). Catalysed by 3-dehydroquinate synthase: aroB (U2H20_02475).
3) 3-Dehydroquinate <=> 3-Dehydroshikimate. 3-Dehydroquinate <=> 3-Dehydroshikimate + H2O (R03084, EC 4.2.1.10). Catalysed by 3-dehydroquinate dehydratase II: aroQ (U2H20_10935).
4) 3-Dehydroshikimate <=> Shikimate. Reaction R02413. No gene is listed for this step.
5) Shikimate <=> Shikimate 3-phosphate. ATP + Shikimate <=> ADP + Shikimate 3-phosphate (R02412, EC 2.7.1.71). Catalysed by shikimate kinase: U2H20_02470.
6) Shikimate 3-phosphate <=> 5-O-(1-Carboxyvinyl)-3-phosphoshikimate. Phosphoenolpyruvate + Shikimate 3-phosphate <=> Orthophosphate + 5-O-(1-Carboxyvinyl)-3-phosphoshikimate (R03460, EC 2.5.1.19). Catalysed by 3-phosphoshikimate 1-carboxyvinyltransferase: aroA (U2H20_00760).
7) 5-O-(1-Carboxyvinyl)-3-phosphoshikimate <=> Chorismate. 5-O-(1-Carboxyvinyl)-3-phosphoshikimate <=> Chorismate + Orthophosphate (R01714, EC 4.2.3.5). Catalysed by chorismate synthase: aroC (U2H20_02465).

Tryptophan biosynthesis, chorismate => tryptophan (module M00023, partly present)
1) Chorismate <=> Anthranilate. Chorismate + Ammonia <=> Anthranilate + Pyruvate + H2O (R00985, EC 4.1.3.27). Catalysed by anthranilate synthase component I: U2H20_02585. Alternatively: Chorismate + L-Glutamine <=> Anthranilate + Pyruvate + L-Glutamate (R00986, EC 4.1.3.27). Catalysed by anthranilate synthase component I: U2H20_02585.
2) Anthranilate <=> N-(5-Phospho-D-ribosyl)anthranilate. Reaction R01073. No gene is listed for this step.
3) N-(5-Phospho-D-ribosyl)anthranilate <=> 1-(2-Carboxyphenylamino)-1-deoxy-D-ribulose 5-phosphate (R03509, EC 5.3.1.24). Catalysed by phosphoribosyl isomerase A: priA.
4) 1-(2-Carboxyphenylamino)-1-deoxy-D-ribulose 5-phosphate <=> Indoleglycerol phosphate. 1-(2-Carboxyphenylamino)-1-deoxy-D-ribulose 5-phosphate <=> Indoleglycerol phosphate + CO2 + H2O (R03508, EC 4.1.1.48). Catalysed by indole-3-glycerol phosphate synthase: trpC (U2H20_02600).
5) Indoleglycerol phosphate <=> L-Tryptophan. L-Serine + Indoleglycerol phosphate <=> L-Tryptophan + D-Glyceraldehyde 3-phosphate + H2O (R02722, EC 4.2.1.20). Catalysed by tryptophan synthase alpha chain: trpA (U2H20_02610); tryptophan synthase beta chain: trpB (U2H20_02605).

Trehalose biosynthesis, D-glucose-1P => trehalose (module M00565, partly present)
1) D-Glucose 1-phosphate <=> ADP-glucose. ATP + D-Glucose 1-phosphate <=> Diphosphate + ADP-glucose (R00948, EC 2.7.7.27). Catalysed by glucose-1-phosphate adenylyltransferase: glgC (U2H20_02855).
2) ADP-glucose <=> Amylose. Reaction R02421. No gene is listed for this step.
3) Amylose <=> Starch (R02110, EC 2.4.1.18). Catalysed by 1,4-alpha-glucan branching enzyme: glgB (U2H20_01130).
4) Starch <=> Maltodextrin. Starch + n H2O <=> (n+1) Maltodextrin (R11261, EC 3.2.1.68). Catalysed by isoamylase: glgX (U2H20_01140), glgX (U2H20_07520).
5) Maltodextrin <=> 1-alpha-D-[(1->4)-alpha-D-Glucosyl](n-1)-alpha-D-glucopyranoside (R01824, EC 5.4.99.15). Catalysed by (1->4)-alpha-D-glucan 1-alpha-D-glucosylmutase: treY (U2H20_07515).
6) 1-alpha-D-[(1->4)-alpha-D-Glucosyl](n-1)-alpha-D-glucopyranoside <=> alpha,alpha-Trehalose. 1-alpha-D-[(1->4)-alpha-D-Glucosyl](n-1)-alpha-D-glucopyranoside + H2O <=> alpha,alpha-Trehalose + Maltodextrin (R11256, EC 3.2.1.141). Catalysed by maltooligosyltrehalose trehalohydrolase: treZ (U2H20_07510).

Pantothenate biosynthesis, valine/L-aspartate => pantothenate (module M00119, partly present)
1) L-Valine <=> 3-Methyl-2-oxobutanoic acid. Reaction R01214 (U2H20_11820), as in step 5 of module M00019.
2) 3-Methyl-2-oxobutanoic acid <=> 2-Dehydropantoate. 5,10-Methylenetetrahydrofolate + 3-Methyl-2-oxobutanoic acid + H2O <=> Tetrahydrofolate + 2-Dehydropantoate (R01226, EC 2.1.2.11). Catalysed by 3-methyl-2-oxobutanoate hydroxymethyltransferase: panB (U2H20_02085).
3) 2-Dehydropantoate <=> (R)-Pantoate. (R)-Pantoate + NADP+ <=> 2-Dehydropantoate + NADPH + H+ (R02472, EC 1.1.1.169). Catalysed by 2-dehydropantoate 2-reductase: U2H20_04940.
4) New starting compound: L-Aspartate <=> beta-Alanine. Reaction R00489. No gene is listed for this step.
5) (R)-Pantoate + beta-Alanine <=> Pantothenate. ATP + (R)-Pantoate + beta-Alanine <=> AMP + Diphosphate + Pantothenate (R02473, EC 6.3.2.1). Catalysed by pantoate--beta-alanine ligase: panC (U2H20_09525).

Phenylalanine biosynthesis, chorismate => phenylpyruvate => phenylalanine (module M00024, partly present)
1) Chorismate <=> Prephenate (R01715, EC 5.4.99.5). Catalysed by chorismate mutase: U2H20_09200.
2) Prephenate <=> Phenylpyruvate. Prephenate <=> Phenylpyruvate + H2O + CO2 (R01373, EC 4.2.1.51). Catalysed by prephenate dehydratase: pheA (U2H20_07490).
3) Phenylpyruvate <=> L-Phenylalanine. L-Phenylalanine + 2-Oxoglutarate <=> Phenylpyruvate + L-Glutamate (R00694, EC 2.6.1.1, 2.6.1.9). Catalysed by aspartate aminotransferase: U2H20_09365, U2H20_10490; histidinol-phosphate aminotransferase: U2H20_04710, U2H20_08135.

Further reactions
* OPC8-CoA <=> trans-2-Enoyl-OPC8-CoA. OPC8-CoA + FAD <=> trans-2-Enoyl-OPC8-CoA + FADH2 (R07888, EC 1.3.3.6). Catalysed by acyl-CoA oxidase: U2H20_09360.
* 3-Oxo-OPC8-CoA <=> OPC6-CoA. OPC6-CoA + Acetyl-CoA <=> CoA + 3-Oxo-OPC8-CoA (R07891, EC 2.3.1.16). Catalysed by acetyl-CoA acyltransferase: U2H20_02230, U2H20_05760.
* OPC6-CoA <=> trans-2-Enoyl-OPC6-CoA. OPC6-CoA + FAD <=> trans-2-Enoyl-OPC6-CoA + FADH2 (R07892, EC 1.3.3.6). Catalysed by acyl-CoA oxidase: U2H20_09360.
* 3-Oxo-OPC6-CoA <=> OPC4-CoA. OPC4-CoA + Acetyl-CoA <=> CoA + 3-Oxo-OPC6-CoA (R07895, EC 2.3.1.16). Catalysed by acetyl-CoA acyltransferase: U2H20_02230, U2H20_05760.
* OPC4-CoA <=> trans-2-Enoyl-OPC4-CoA. OPC4-CoA + FAD <=> trans-2-Enoyl-OPC4-CoA + FADH2 (R07896, EC 1.3.3.6). Catalysed by acyl-CoA oxidase: U2H20_09360.
* 3-Oxo-OPC4-CoA <=> (+)-7-Isojasmonic acid CoA. (+)-7-Isojasmonic acid CoA + Acetyl-CoA <=> CoA + 3-Oxo-OPC4-CoA (R07899, EC 2.3.1.16). Catalysed by acetyl-CoA acyltransferase: U2H20_02230, U2H20_05760.
* Acetyl-CoA <=> Acetoacetyl-CoA. 2 Acetyl-CoA <=> CoA + Acetoacetyl-CoA (R00238, EC 2.3.1.16, 2.3.1.9). Catalysed by acetyl-CoA C-acetyltransferase: U2H20_03335; acetyl-CoA acyltransferase: U2H20_02230, U2H20_05760.
* 2-Phosphoglycolate <=> Glycolate. 2-Phosphoglycolate + H2O <=> Glycolate + Orthophosphate (R01334, EC 3.1.3.18). Catalysed by phosphoglycolate phosphatase: U2H20_06975.
* Glycolate + Oxygen <=> Glyoxylate + Hydrogen peroxide (R00475, EC 1.1.3.15). Catalysed by glycolate dehydrogenase FAD-linked subunit: U2H20_09935.
* Hydrogen peroxide <=> Oxygen. 2 Hydrogen peroxide <=> Oxygen + 2 H2O (R00009, EC 1.11.1.6). Catalysed by catalase: U2H20_03660.
* Glycine <=> L-Serine. 5,10-Methylenetetrahydrofolate + Glycine + H2O <=> Tetrahydrofolate + L-Serine (R00945, EC 2.1.2.1). Catalysed by glycine hydroxymethyltransferase: glyA (U2H20_06565).
* Glycine <=> Ammonia. Glycine + Tetrahydrofolate + NAD+ <=> 5,10-Methylenetetrahydrofolate + Ammonia + CO2 + NADH + H+ (R01221, EC 1.4.1.27). Catalysed by glycine cleavage system P protein (glycine dehydrogenase): gcvP (U2H20_00310); dihydrolipoyl dehydrogenase: lpdA (U2H20_02130); glycine cleavage system T protein (aminomethyltransferase): gcvT (U2H20_00300); glycine cleavage system H protein: gcvH (U2H20_00305).
* 2-Methoxy-6-all-trans-polyprenyl-1,4-benzoquinol <=> 5-Methoxy-2-methyl-3-(all-trans-polyprenyl)benzene-1,4-diol. S-Adenosyl-L-methionine + 2-Methoxy-6-all-trans-polyprenyl-1,4-benzoquinol <=> S-Adenosyl-L-homocysteine + 5-Methoxy-2-methyl-3-(all-trans-polyprenyl)benzene-1,4-diol (R09737, EC 2.1.1.201). Catalysed by demethylmenaquinone methyltransferase / 2-methoxy-6-polyprenyl-1,4-benzoquinol methylase: ubiE.
* D-Fructose 6-phosphate <=> D-Mannose 6-phosphate. D-Mannose 6-phosphate <=> D-Fructose 6-phosphate (R00772, EC 5.3.1.8). Catalysed by mannose-6-phosphate isomerase: manA (U2H20_00645).
* D-Mannose 6-phosphate <=> D-Mannose 1-phosphate (R01818, EC 5.4.2.8). Catalysed by phosphomannomutase: U2H20_11080, U2H20_11310.
* D-Mannose 1-phosphate <=> GDP-mannose. GTP + D-Mannose 1-phosphate <=> Diphosphate + GDP-mannose (R00885, EC 2.7.7.13). Catalysed by mannose-1-phosphate guanylyltransferase: U2H20_10965.
* Anthraniloyl-CoA <=> 2-Methylquinolin-4-ol. Anthraniloyl-CoA + 2 Malonyl-CoA <=> 2-Methylquinolin-4-ol + 3 CO2 + 3 CoA (R12049, EC 2.3.1.-). Catalysed by acyl carrier protein: U2H20_01990.
* Indoleglycerol phosphate <=> Indole. Indoleglycerol phosphate <=> Indole + D-Glyceraldehyde 3-phosphate (R02340, EC 4.2.1.20). Catalysed by tryptophan synthase alpha chain: trpA; tryptophan synthase beta chain: trpB.
* L-Methionine <=> S-Adenosyl-L-methionine. Orthophosphate + Diphosphate + S-Adenosyl-L-methionine <=> ATP + L-Methionine + H2O (R00177, EC 2.5.1.6). Catalysed by S-adenosylmethionine synthetase: metK (U2H20_02540).
* L-4-Hydroxyphenylglycine + L-Arginine + L-Serine <=> Nocardicin G. 5 ATP + 3 L-4-Hydroxyphenylglycine + L-Arginine + L-Serine + H2O <=> 5 AMP + 5 Diphosphate + Nocardicin G + L-4-Hydroxyphenylglycyl-L-arginine (R10880). Catalysed by MbtH protein: U2H20_03760.
* Acetyl-CoA + Oxaloacetate <=> Citrate. Citrate + CoA <=> Acetyl-CoA + H2O + Oxaloacetate (R00351, EC 2.3.3.1, 2.3.3.5). Catalysed by citrate synthase: U2H20_00365; 2-methylcitrate synthase: U2H20_05715.
* Citrate <=> cis-Aconitate. Citrate <=> cis-Aconitate + H2O (R01325, EC 4.2.1.3). Catalysed by aconitate hydratase A / 2-methylisocitrate dehydratase: acnA (U2H20_02215).
* cis-Aconitate <=> Isocitrate. Isocitrate <=> cis-Aconitate + H2O (R01900, EC 4.2.1.3). Catalysed by aconitate hydratase A / 2-methylisocitrate dehydratase: acnA.
* Fe-coproporphyrin III <=> Heme. Fe-coproporphyrin III + 2 Hydrogen peroxide <=> Heme + 2 CO2 + 4 H2O (R11522, EC 1.3.98.5). Catalysed by hydrogen peroxide-dependent heme synthase: hemQ (U2H20_08825).
* L-Arogenate <=> L-Phenylalanine. L-Arogenate <=> L-Phenylalanine + H2O + CO2 (R00691, EC 4.2.1.51). Catalysed by prephenate dehydratase: pheA.
* trans,trans-Farnesyl diphosphate <=> di-trans,poly-cis-Undecaprenyl diphosphate. trans,trans-Farnesyl diphosphate + 8 Isopentenyl diphosphate <=> di-trans,poly-cis-Undecaprenyl diphosphate + 8 Diphosphate (R06447, EC 2.5.1.31). Catalysed by undecaprenyl diphosphate synthase: U2H20_01910.
